ArabidopsisCoreModel (emilpaulitz/PCM), a genome-scale metabolic model of Arabidopsis thaliana: subsystems with one or two reactions (part 4 of 4)

Porphyrin metabolism
- 5 H+ + 3 O2 + 3 [Reduced NADPH---hemoprotein reductase] + Heme => 3 H2O + 3 [Oxidized NADPH---hemoprotein reductase] + Fe2+ + CO + Biliverdin in the chloroplast. protoheme,NADPH---hemoprotein reductase:oxygen oxidoreductase (alpha-methene-oxidizing, hydroxylating) (EC 1.14.14.18), encoded by HO4 [At1g58300] or HO3 [At1g69720] or TED4 [At2g26670]. Imported from aragem model, gpr from Uniprot

Ubiquinone and other terpenoid-quinone biosynthesis,MetaCyc:vitamin E biosynthesis (tocotrienols)
- Geranylgeranyl_diphosphate + Homogentisate => CO2 + Diphosphate, Pyrophosphate + 6-Geranylgeranyl-2-methylbenzene-1,4-diol in the chloroplast. geranylgeranyl-diphosphate:homogentisate geranylgeranyltransferase (EC 2.5.1.116), no gene assigned. Imported from aragem model, gpr from Uniprot
- Adenosylmethionine + 6-Geranylgeranyl-2-methylbenzene-1,4-diol <=> H+ + Adenosylhomocysteine + 6-Geranylgeranyl-2,3-dimethylbenzene-1,4-diol in the chloroplast. S-adenosyl-L-methionine:6-geranylgeranyl-2-methylbenzene-1,4-diol C3-methyltransferase (EC 2.1.1.295), encoded by APG1 [At3g63410].

Plastoquinone biosynthesis
- all-trans-Nonaprenyl diphosphate + Homogentisate <=> 3 H+ + CO2 + Diphosphate, Pyrophosphate + 2-Methyl-6-solanyl-1,4-benzoquinol in the chloroplast. all-trans-nonaprenyl-diphosphate:homogentisate nonaprenyltransferase (decarboxylating); 2.5.1.117, encoded by HST [At3g11945].
- Adenosylmethionine + 2-Methyl-6-solanyl-1,4-benzoquinol => H+ + Adenosylhomocysteine + Plastoquinol-9 in the chloroplast. S-adenosyl-L-methionine:2-methyl-6-solanyl-1,4-benzoquinol C3-methyltransferase (EC 2.1.1.295), encoded by APG1 [At3g63410].

Alanine, aspartate and glutamate metabolism,Nitrogen metabolism,Arginine and proline metabolism,MetaCyc:L-glutamate degradation I,MetaCyc:L-alanine degradation II (to D-lactate)
- H2O + NAD+ + L-Glutamate <=> H+ + 2-Oxoglutarate + Ammonia + Nicotinamide adenine dinucleotide - reduced in the chloroplast. L-glutamate:NAD+ oxidoreductase (deaminating) (EC 1.4.1.14, 1.4.1.2, 1.4.1.3), encoded by GLT1 [At5g53460]. Imported from aragem model, gpr from Uniprot

Porphyrin metabolism,MetaCyc:phytochromobilin biosynthesis
- 8 H+ + 3 O2 + 6 Reduced ferredoxin + Heme => 3 H2O + 6 Oxidized ferredoxin + Fe2+ + CO + Biliverdin in the chloroplast. protoheme,reduced ferredoxin:oxygen oxidoreductase (alpha-methene-oxidizing, hydroxylating) (EC 1.14.15.20), no gene assigned. Imported from aragem model, gpr from Uniprot
- 4 H+ + 2 Reduced ferredoxin + Biliverdin => 2 Oxidized ferredoxin + (3Z)-Phytochromobilin in the chloroplast. (3Z)-phytochromobilin:ferredoxin oxidoreductase (EC 1.3.7.4), encoded by HY2 [At3g09150]. Evidence and GPR from Uniprot or BRENDA

Tryptophan metabolism,MetaCyc:serotonin and melatonin biosynthesis II,MetaCyc:serotonin and melatonin biosynthesis II
- [FA0705] CoA 2:0 [Acetyl coenzyme A] + Serotonin => Coenzyme A + N-Acetylserotonin in the chloroplast. acetyl-CoA:aralkylamine N-acetyltransferase (EC 2.3.1.87), encoded by AT1G26220 [At1g26220] or NSI [At1g32070]. Imported from aragem model, gpr from Uniprot

Porphyrin metabolism,chlorophyll degradation
- 2 H+ + O2 + 2 Reduced ferredoxin + Pheophorbide a => 2 Oxidized ferredoxin + Red chlorophyll catabolite in the chloroplast. pheophorbide-a,ferredoxin:oxygen oxidoreductase (biladiene-forming) (EC 1.14.15.17), encoded by ACD1 [At3g44880]. Imported from aragem model, gpr from Uniprot

Purine metabolism,Pentose phosphate pathway
- alpha-D-Ribose 1-phosphate <=> 2 H+ + D-Ribose 5-phosphate in the chloroplast. D-Ribose 1,5-phosphomutase (EC 5.4.2.2), encoded by PGM [At5g51820].

Monoterpenoid biosynthesis,MetaCyc:monoterpene biosynthesis
- Geranyl_diphosphate => Diphosphate, Pyrophosphate + (S)-Limonene in the chloroplast. geranyl-diphosphate diphosphate-lyase [cyclizing; (4S)-limonene-forming] (EC 4.2.3.16), no gene assigned. Imported from aragem model, gpr from Uniprot

Diterpenoid biosynthesis,MetaCyc:ent-kaurene biosynthesis I
- 3 H+ + Geranylgeranyl_diphosphate => ent-Copalyl diphosphate in the chloroplast. ent-copalyl-diphosphate lyase (EC 5.5.1.13), encoded by GA1 [At4g02780]. Imported from aragem model, gpr from Uniprot
- ent-Copalyl diphosphate => 3 H+ + Diphosphate, Pyrophosphate + ent-Kaurene in the chloroplast. ent-copalyl-diphosphate diphosphate-lyase (EC 4.2.3.19), encoded by GA2 [At1g79460]. Imported from aragem model, gpr from Uniprot

Arginine and proline metabolism,MetaCyc:putrescine biosynthesis I
- H2O + Agmatine => Urea + Putrescine in the chloroplast. agmatine amidinohydrolase (EC 3.5.3.11), encoded by ARGAH2 [At4g08870]. Imported from aragem model, gpr from Uniprot

Ascorbate and aldarate metabolism
- O2 + 2 Ascorbate => 2 H2O + 2 Dehydroascorbate in the chloroplast. L-ascorbate:oxygen oxidoreductase (EC 1.10.3.3), no gene assigned. Imported from aragem model, gpr from Uniprot

Fructose and mannose metabolism,Biosynthesis of various nucleotide sugars,
- H+ + Nicotinamide adenine dinucleotide phosphate - reduced + GDP-4-dehydro-6-deoxy-D-mannose => Nicotinamide adenine dinucleotide phosphate + GDP-L-fucose in the chloroplast. GDP-L-fucose:NADP+ 4-oxidoreductase (3,5-epimerizing) (EC 1.1.1.271), no gene assigned. Imported from aragem model, gpr from Uniprot

Pyruvate metabolism,Calvin-Benson cycle
- H+ + Orthophosphate + Oxaloacetate => H2O + CO2 + Phosphoenolpyruvate in the chloroplast. phosphate:oxaloacetate carboxy-lyase (adding phosphate;phosphoenolpyruvate-forming) (EC 4.1.1.31), no gene assigned. Imported from aragem model, gpr from Uniprot

Fructose and mannose metabolism,Biosynthesis of various nucleotide sugars,MetaCyc:GDP-mannose biosynthesis
- H+ + Guanosine triphosphate + D-Mannose 1-phosphate => Diphosphate, Pyrophosphate + GDP-mannose in the chloroplast. GTP:alpha-D-mannose-1-phosphate guanylyltransferase (EC 2.7.7.13), no gene assigned. Imported from aragem model, gpr from Uniprot

Vitamin B6 metabolism,MetaCyc:pyridoxal 5'-phosphate salvage II (plants)
- H2O + Pyridoxine phosphate => 2 H+ + Orthophosphate + Pyridoxine in the chloroplast. pyridoxine-5'-phosphate phosphohydrolase (EC 3.1.3.74), no gene assigned. Imported from aragem model, gpr from Uniprot

Thiamine metabolism,MetaCyc:thiazole component of thiamine diphosphate biosynthesis III,Thiamine metabolism
- H+ + NAD+ + Glycine + [Protein]-L-cysteine => 3 H2O + ADP-5-ethyl-4-methylthiazole-2-carboxylate + Nicotinamide + [Protein]-dehydroalanine in the chloroplast. NAD+:glycine ADP-D-ribosyltransferase (dehydroalanine-producing) (EC 2.4.2.60), encoded by THI1 [At5g54770].

Monoterpenoid biosynthesis,
- H2O + Geranyl_diphosphate => Diphosphate, Pyrophosphate + (+)-Linalool in the chloroplast. geranyl-diphosphate diphosphate-lyase [(3S)-linalool-forming] (EC 4.2.3.25), encoded by TPS14 [At1g61680]. Evidence and GPR from Uniprot or BRENDA

Ubiquinone and other terpenoid-quinone biosynthesis
- H+ + Nicotinamide adenine dinucleotide - reduced + Phylloquinone => NAD+ + Phylloquinol in the chloroplast. NADH:phylloquinone oxidoreductase (EC 1.6.5.2), no gene assigned. Evidence and GPR from Uniprot or BRENDA

MetaCyc:L-methionine biosynthesis II,MetaCyc:D-serine degradation
- Dehydroalanine => 2-Iminopropanoate in the chloroplast. R11100 (EC 4.1.99.1, 4.1.99.2, 4.3.1.17, 4.3.3.8), no gene assigned. Evidence and GPR from Uniprot or BRENDA
- H2O + 2-Iminopropanoate => Pyruvate + Ammonia in the chloroplast. 2-iminopropanoate aminohydrolase (EC 3.5.99.10, 4.1.99.1, 4.1.99.2, 4.3.1.17), no gene assigned. Evidence and GPR from Uniprot or BRENDA

MetaCyc:NADH repair (eukaryotes)
- Adenosine triphosphate + (6S)-6beta-Hydroxy-1,4,5,6-tetrahydronicotinamide-adenine dinucleotide => 3 H+ + Adenosine diphosphate + Orthophosphate + Nicotinamide adenine dinucleotide - reduced in the chloroplast. (6S)-6beta-hydroxy-1,4,5,6-tetrahydronicotinamide-adenine dinucleotide hydro-lyase (ATP-hydrolysing, NADH-forming) (EC 4.2.1.93), encoded by AT5G19150 [At5g19150]. Evidence and GPR from Uniprot or BRENDA

MetaCyc:NADPH repair (eukaryotes)
- Adenosine triphosphate + (6S)-6beta-Hydroxy-1,4,5,6-tetrahydronicotinamide-adenine dinucleotide phosphate => H+ + Adenosine diphosphate + Orthophosphate + Nicotinamide adenine dinucleotide phosphate - reduced in the chloroplast. (6S)-6beta-hydroxy-1,4,5,6-tetrahydronicotinamide-adenine-dinucleotide-phosphate hydro-lyase (ATP-hydrolysing; NADPH-forming) (EC 4.2.1.93), encoded by AT5G19150 [At5g19150]. Evidence and GPR from Uniprot or BRENDA

Galactose metabolism
- H2O + 3-beta-D-Galactosyl-sn-glycerol => Glycerol + D-Galactose in the chloroplast. galactosylglycerol galactohydrolase (EC 3.2.1.22), no gene assigned. Evidence and GPR from Uniprot or BRENDA
- D-Galactose <=> alpha-D-Galactose in the chloroplast. D-galactose 1-epimerase; (EC 5.1.3.3), no gene assigned. Unclear enzyme, but required to connect metabolism

Galactose metabolism,Starch and sucrose metabolism
- H2O + Sucrose => D-Glucose + D-Fructose in the chloroplast. sucrose glucohydrolase (EC 3.2.1.10, 3.2.1.20, 3.2.1.26, 3.2.1.48), no gene assigned. Evidence and GPR from Uniprot or BRENDA

Purine metabolism,Nucleotide metabolism
- Adenosine diphosphate + Thioredoxin => H2O + dADP + Thioredoxin disulfide in the chloroplast. 2'-deoxyadenosine 5'-diphosphate:oxidized-thioredoxin 2'-oxidoreductase (EC 1.17.4.1), no gene assigned. Evidence and GPR from Uniprot or BRENDA
- 3 H+ + Guanosine diphosphate + Thioredoxin => H2O + dGDP + Thioredoxin disulfide in the chloroplast. 2'-deoxyguanosine 5'-diphosphate:oxidized-thioredoxin 2'-oxidoreductase (EC 1.17.4.1), no gene assigned. Evidence and GPR from Uniprot or BRENDA

Nicotinate and nicotinamide metabolism,MetaCyc:NAD(P)/NADPH interconversion
- H2O + Nicotinamide adenine dinucleotide phosphate => Orthophosphate + NAD+ in the chloroplast. NADP+ 2'-phosphohydrolase (EC 3.1.3.108), no gene assigned. Evidence and GPR from Uniprot or BRENDA

Cysteine and methionine metabolism,MetaCyc:S-adenosyl-L-methionine biosynthesis,MetaCyc:ethene biosynthesis I (plants),MetaCyc:S-adenosyl-L-methionine salvage II,MetaCyc:L-methionine degradation I (to L-homocysteine)
- H2O + Adenosine triphosphate + L-Methionine => Orthophosphate + Diphosphate, Pyrophosphate + Adenosylmethionine in the chloroplast. ATP:L-methionine S-adenosyltransferase (EC 2.5.1.6), no gene assigned. Evidence and GPR from Uniprot or BRENDA

Purine metabolism,Nucleotide metabolism,MetaCyc:adenine and adenosine salvage VI
- Adenosine triphosphate + Adenosine => H+ + Adenosine diphosphate + Adenosine 5-phosphate in the chloroplast. ATP:adenosine 5'-phosphotransferase (EC 2.7.1.20), no gene assigned. Evidence and GPR from Uniprot or BRENDA

Pyrimidine metabolism,Nucleotide metabolism,MetaCyc:UTP and CTP dephosphorylation I
- H2O + Cytidine 5-monophosphate => Orthophosphate + Cytidine in the chloroplast. cytidine-5'-monophosphate phosphohydrolase (EC 3.1.3.5, 3.1.3.91), no gene assigned. Evidence and GPR from Uniprot or BRENDA
- H2O + Uridine 5-phosphate => Orthophosphate + Uridine in the chloroplast. uridine 5'-monophosphate phosphohydrolase (EC 3.1.3.5), no gene assigned. Evidence and GPR from Uniprot or BRENDA

Arginine and proline metabolism,MetaCyc:L-citrulline biosynthesis,MetaCyc:L-arginine degradation VI (arginase 2 pathway),MetaCyc:L-arginine degradation I (arginase pathway),MetaCyc:L-ornithine biosynthesis II,MetaCyc:L-Ndelta-acetylornithine biosynthesis,MetaCyc:L-proline biosynthesis III (from L-ornithine)
- H+ + 2-Oxoglutarate + L-Ornithine <=> L-Glutamate + L-glutamic in the chloroplast. L-ornithine:2-oxo-acid aminotransferase (EC 2.6.1.13), no gene assigned. Evidence and GPR from Uniprot or BRENDA

glycerolipid metabolism,
- Nicotinamide adenine dinucleotide phosphate + Glycerol => H+ + Nicotinamide adenine dinucleotide phosphate - reduced + D-Glyceraldehyde in the chloroplast. glycerol:NADP+ oxidoreductase (EC 1.1.1.2, 1.1.1.21, 1.1.1.372, 1.1.1.72), no gene assigned. Evidence and GPR from Uniprot or BRENDA

Purine metabolism,Nucleotide metabolism,MetaCyc:adenosine nucleotides degradation I,MetaCyc:guanosine ribonucleotides de novo biosynthesis
- H2O + H+ + NAD+ + Inosine 5-Monophosphate <=> Nicotinamide adenine dinucleotide - reduced + Xanthosine 5'-phosphate in the chloroplast. IMP:NAD+ oxidoreductase (EC 1.1.1.205), no gene assigned. Evidence and GPR from Uniprot or BRENDA

Purine metabolism,Nucleotide metabolism,MetaCyc:guanosine nucleotides degradation I,MetaCyc:guanosine nucleotides degradation II
- H2O + GMP => 2 H+ + Orthophosphate + Guanosine in the chloroplast. guanosine 5'-monophosphate phosphohydrolase (EC 3.1.3.5), no gene assigned. Evidence and GPR from Uniprot or BRENDA

Pentose phosphate pathway
- NAD+ + beta-D-Glucose => H+ + Nicotinamide adenine dinucleotide - reduced + D-Glucono-1,5-lactone in the chloroplast. beta-D-glucose:NAD+ 1-oxoreductase (EC 1.1.1.47), no gene assigned. Evidence and GPR from Uniprot or BRENDA
- Nicotinamide adenine dinucleotide phosphate + beta-D-Glucose => H+ + Nicotinamide adenine dinucleotide phosphate - reduced + D-Glucono-1,5-lactone in the chloroplast. beta-D-glucose:NADP+ 1-oxoreductase (EC 1.1.1.47), no gene assigned. Evidence and GPR from Uniprot or BRENDA

Fructose and mannose metabolism,MetaCyc:GDP-mannose biosynthesis
- 2 H+ + D-Mannose 6-phosphate <=> D-Mannose 1-phosphate in the chloroplast. D-mannose 6-phosphate 1,6-phosphomutase (EC 5.4.2.8), no gene assigned. Evidence and GPR from Uniprot or BRENDA

Pyrimidine metabolism,
- H2O + dUTP => H+ + Orthophosphate + dUDP in the chloroplast. dUTP nucleotidohydrolase (EC 3.6.1.39), no gene assigned. Evidence and GPR from Uniprot or BRENDA

2-Oxocarboxylic acid metabolism,MetaCyc:TCA cycle variation V (plant),MetaCyc:TCA cycle II (plants and fungi)
- NAD+ + 2-Oxoglutarate + Coenzyme A => CO2 + Nicotinamide adenine dinucleotide - reduced + Succinyl-CoA in the chloroplast. 2-oxoglutarate:NAD+ 2-oxidoreductase (CoA-succinylating); (EC 1.2.1.105), no gene assigned. Evidence and GPR from Uniprot or BRENDA

terpenoid backbone biosynthesis,MetaCyc:hexaprenyl diphosphate biosynthesis
- 3 H+ + 3 [PR0101] Isopentenyl_diphosphate + [PR010301] trans_trans-Farnesyl_diphosphate => 3 Diphosphate, Pyrophosphate + all-trans-Hexaprenyl diphosphate in the chloroplast. (2E,6E)-farnesyl-diphosphate:isopentenyl-diphosphate farnesyltranstransferase (adding 3 isopentenyl units) (EC 2.5.1.83), no gene assigned. Evidence and GPR from Uniprot or BRENDA

Glycine, serine and threonine metabolism,Cysteine and methionine metabolism,MetaCyc:homocysteine and cysteine interconversion
- L-Serine + L-Homocysteine <=> H2O + Cystathionine in the chloroplast. L-serine hydro-lyase (adding homocysteine; L-cystathionine-forming) (EC 4.2.1.22), no gene assigned. Evidence and GPR from Uniprot or BRENDA

terpenoid backbone biosynthesis,MetaCyc:heptaprenyl diphosphate biosynthesis
- 3 H+ + 4 [PR0101] Isopentenyl_diphosphate + [PR010301] trans_trans-Farnesyl_diphosphate => 4 Diphosphate, Pyrophosphate + all-trans-Heptaprenyl diphosphate in the chloroplast. (2E,6E)-farnesyl-diphosphate:isopentenyl-diphosphate farnesyltranstransferase (adding 4 isopentenyl units) (EC 2.5.1.30), no gene assigned. Evidence and GPR from Uniprot or BRENDA

Glycolysis / Gluconeogenesis,
- alpha-D-Glucose <=> beta-D-Glucose in the chloroplast. D-glucose 1-epimerase (EC 5.1.3.3), no gene assigned. Evidence and GPR from Uniprot or BRENDA

Glycolysis / Gluconeogenesis
- ThPP, Thiamine pyrophosphate + Acetaldehyde => 2-(alpha-Hydroxyethyl)thiamine diphosphate in the chloroplast. rxn00544 (EC 4.1.1.1), no gene assigned. Evidence and GPR from Uniprot or BRENDA

Glyoxylate and dicarboxylate metabolism
- H2O + 10-Formyltetrahydrofolate => H+ + 5,6,7,8-Tetrahydrofolate + Formate in the chloroplast. 10-formyltetrahydrofolate amidohydrolase (EC 3.5.1.10), no gene assigned. Evidence and GPR from Uniprot or BRENDA

Plastoquinone biosynthesis,MetaCyc:L-tyrosine degradation I,MetaCyc:vitamin E biosynthesis (tocopherols),MetaCyc:plastoquinol-9 biosynthesis I
- O2 + 3-(4-Hydroxyphenyl)pyruvate => CO2 + Homogentisate in the chloroplast. 4-hydroxyphenylpyruvate:oxygen oxidoreductase (hydroxylating,decarboxylating); 1.13.11.27, encoded by PDS1 [At1g06570].

Glycolysis / Gluconeogenesis,Pyruvate metabolism,MetaCyc:glycolysis I (from glucose 6-phosphate),MetaCyc:gluconeogenesis I,MetaCyc:glycolysis II (from fructose 6-phosphate)
- H2O + Adenosine triphosphate + Pyruvate => 2 H+ + Orthophosphate + Phosphoenolpyruvate + Adenosine 5-phosphate in the chloroplast. ATP:pyruvate,water phosphotransferase (EC 2.7.9.2), no gene assigned. Evidence and GPR from Uniprot or BRENDA

terpenoid backbone biosynthesis,MetaCyc:octaprenyl diphosphate biosynthesis
- 3 H+ + 5 [PR0101] Isopentenyl_diphosphate + [PR010301] trans_trans-Farnesyl_diphosphate => 5 Diphosphate, Pyrophosphate + all-trans-Octaprenyl diphosphate in the chloroplast. (2E,6E)-farnesyl-diphosphate:isopentenyl-diphosphate farnesyltranstransferase (adding 5 isopentenyl units) (EC 2.5.1.90), no gene assigned. Evidence and GPR from Uniprot or BRENDA

Nicotinate and nicotinamide metabolism,MetaCyc:NAD salvage pathway V (PNC V cycle),MetaCyc:NAD salvage (plants)
- H2O + H+ + Nicotinamide => Ammonia + Nicotinate in the chloroplast. nicotinamide amidohydrolase (EC 3.5.1.19), no gene assigned. Evidence and GPR from Uniprot or BRENDA
- H2O + Adenosine triphosphate + 5-Phosphoribosyl 1-pyrophosphate + Nicotinate => H+ + Adenosine diphosphate + Orthophosphate + Diphosphate, Pyrophosphate + Nicotinic acid ribonucleotide in the chloroplast. 5-phospho-alpha-D-ribose 1-diphosphate:nicotinate ligase (ADP, diphosphate-forming) (EC 6.3.4.21), no gene assigned. Evidence and GPR from Uniprot or BRENDA

Glutathione metabolism,
- H2O + Glutathione => L-Glutamate + Cys-Gly in the chloroplast. glutathione gamma-glutamylaminopeptidase (EC 3.4.19.13), no gene assigned. Evidence and GPR from Uniprot or BRENDA

Pyrimidine metabolism,Nucleotide metabolism,MetaCyc:pyrimidine deoxyribonucleotides de novo biosynthesis I,MetaCyc:pyrimidine deoxyribonucleotides dephosphorylation,MetaCyc:pyrimidine deoxyribonucleotides de novo biosynthesis II
- H2O + H+ + dUTP => Diphosphate, Pyrophosphate + dUMP in the chloroplast. dUTP nucleotidohydrolase (EC 3.6.1.23), no gene assigned. Evidence and GPR from Uniprot or BRENDA

Nicotinate and nicotinamide metabolism,
- H+ + Adenosine triphosphate + Nicotinamide D-ribonucleotide => NAD+ + Diphosphate, Pyrophosphate in the chloroplast. ATP:nicotinamide-nucleotide adenylyltransferase (EC 2.7.7.1, 2.7.7.18), no gene assigned. Evidence and GPR from Uniprot or BRENDA

Inositol phosphate metabolism,MetaCyc:1D-myo-inositol hexakisphosphate biosynthesis III (Spirodela polyrrhiza)
- H+ + Adenosine triphosphate + myo-Inositol => Adenosine diphosphate + 1D-myo-Inositol 3-phosphate in the chloroplast. ATP:1D-myo-inositol 3-phosphotransferase; (EC 2.7.1.64), no gene assigned. Evidence and GPR from Uniprot or BRENDA

Galactose metabolism,MetaCyc:D-galactose detoxification,MetaCyc:D-galactose degradation I (Leloir pathway),MetaCyc:stachyose degradation
- H+ + Adenosine triphosphate + alpha-D-Galactose <=> Adenosine diphosphate + alpha-D-Galactose 1-phosphate in the chloroplast. ATP:alpha-D-galactose 1-phosphotransferase (EC 2.7.1.6), no gene assigned. Evidence and GPR from Uniprot or BRENDA

Pyrimidine metabolism,Nucleotide metabolism,MetaCyc:pyrimidine ribonucleosides salvage II,MetaCyc:pyrimidine ribonucleosides salvage I
- H2O + H+ + Cytidine => Ammonia + Uridine in the chloroplast. cytidine aminohydrolase (EC 3.5.4.5), no gene assigned. Evidence and GPR from Uniprot or BRENDA

Pyrimidine metabolism,Nucleotide metabolism,MetaCyc:pyrimidine deoxyribonucleotides de novo biosynthesis II
- H+ + Uridine triphosphate + Formate => H2O + CO2 + dUTP in the chloroplast. UTP:formate 2'-oxidoreductase (EC 1.1.98.6), no gene assigned. Evidence and GPR from Uniprot or BRENDA
- H2O + dCTP => 3 H+ + Ammonia + dUTP in the chloroplast. dCTP aminohydrolase (EC 3.5.4.13), no gene assigned. Evidence and GPR from Uniprot or BRENDA

MetaCyc:urea degradation II
- H2O + 2 H+ + Urea => CO2 + 2 Ammonia in the chloroplast. urea amidohydrolase (EC 3.5.1.5), no gene assigned. Evidence and GPR from Uniprot or BRENDA

Pyrimidine metabolism,MetaCyc:pseudouridine degradation
- H+ + Adenosine triphosphate + Pseudouridine => Adenosine diphosphate + Pseudouridine 5'-phosphate in the chloroplast. ATP:pseudouridine 5'-phosphotransferase (EC 2.7.1.83), no gene assigned. Evidence and GPR from Uniprot or BRENDA
- 2 H+ + D-Ribose 5-phosphate + Uracil <=> H2O + Pseudouridine 5'-phosphate in the chloroplast. uracil hydro-lyase (adding D-ribose 5-phosphate;pseudouridine-5'-phosphate-forming) (EC 4.2.1.70), no gene assigned. Evidence and GPR from Uniprot or BRENDA

2-Oxocarboxylic acid metabolism,Arginine and proline metabolism,MetaCyc:L-ornithine biosynthesis I
- H2O + N-Acetylornithine => H+ + Acetate + L-Ornithine in the chloroplast. N2-acetyl-L-ornithine amidohydrolase (EC 3.5.1.14, 3.5.1.16), no gene assigned. Evidence and GPR from Uniprot or BRENDA

Fructose and mannose metabolism,Biosynthesis of various nucleotide sugars,MetaCyc:GDP-L-fucose biosynthesis I (from GDP-D-mannose)
- GDP-mannose => H2O + GDP-4-dehydro-6-deoxy-D-mannose in the chloroplast. GDP-alpha-D-mannose 4,6-hydro-lyase (GDP-4-dehydro-alpha-D-rhamnose-forming); (EC 4.2.1.47), encoded by GMD1 [At5g66280]. Evidence and GPR from Uniprot or BRENDA

Pentose phosphate pathway,MetaCyc:glucose and glucose-1-phosphate degradation
- H2O + D-Glucono-1,5-lactone => D-Gluconic acid in the chloroplast. D-glucono-1,5-lactone lactonohydrolase (EC 3.1.1.17), no gene assigned. Evidence and GPR from Uniprot or BRENDA

Starch and sucrose metabolism,MetaCyc:sucrose biosynthesis II,MetaCyc:sucrose biosynthesis I (from photosynthesis)
- UDP-Glucose + D-Fructose 6-phosphate => H+ + Uridine diphosphate + Sucrose 6'-phosphate in the chloroplast. UDP-glucose:D-fructose-6-phosphate 2-alpha-D-glucosyltransferase (EC 2.4.1.14), no gene assigned. Evidence and GPR from Uniprot or BRENDA
- H2O + Sucrose 6'-phosphate => 2 H+ + Orthophosphate + Sucrose in the chloroplast. sucrose-6F-phosphate phosphohydrolase (EC 3.1.3.24), no gene assigned. Evidence and GPR from Uniprot or BRENDA

Alanine, aspartate and glutamate metabolism,Cyanoamino acid metabolism,MetaCyc:L-asparagine degradation I
- H2O + L-Asparagine => Ammonia + L-Aspartate in the chloroplast. L-asparagine amidohydrolase (EC 3.5.1.1, 3.5.1.38, 3.5.5.4), no gene assigned. Evidence and GPR from Uniprot or BRENDA

Purine metabolism,Nucleotide metabolism,MetaCyc:guanine and guanosine salvage III
- H+ + Adenosine triphosphate + Guanosine => Adenosine diphosphate + GMP in the chloroplast. ATP:guanosine 5'-phosphotransferase (EC 2.7.1.73), no gene assigned. Evidence and GPR from Uniprot or BRENDA

Fructose and mannose metabolism,
- H+ + Guanosine diphosphate + D-Mannose 1-phosphate => Orthophosphate + GDP-mannose in the chloroplast. GDP:D-mannose-1-phosphate guanylyltransferase (EC 2.7.7.22), no gene assigned. Evidence and GPR from Uniprot or BRENDA

Alanine, aspartate and glutamate metabolism,Tyrosine metabolism,Butanoate metabolism,Nicotinate and nicotinamide metabolism,MetaCyc:4-aminobutanoate degradation IV,MetaCyc:L-glutamate degradation IV,MetaCyc:4-aminobutanoate degradation I
- H2O + NAD+ + Succinate semialdehyde => H+ + Nicotinamide adenine dinucleotide - reduced + Succinate in the chloroplast. succinate-semialdehyde:NAD+ oxidoreductase (EC 1.2.1.16, 1.2.1.24), no gene assigned. Evidence and GPR from Uniprot or BRENDA

Porphyrin metabolism,
- 2 Adenosylmethionine + Coproporphyrinogen_III => 2 CO2 + 2 L-Methionine + Protoporphyrinogen_IX + 2 5'-Deoxyadenosine in the chloroplast. coproporphyrinogen-III:S-adenosyl-L-methionine oxidoreductase(decarboxylating) (EC 1.3.98.3), no gene assigned. Evidence and GPR from Uniprot or BRENDA

Galactose metabolism,MetaCyc:D-galactose degradation I (Leloir pathway),MetaCyc:stachyose degradation
- UDP-Glucose + alpha-D-Galactose 1-phosphate <=> 2 H+ + Glucose 1-phosphate + UDP-alpha-D-galactose in the chloroplast. UDP-glucose:alpha-D-galactose-1-phosphate uridylyltransferase (EC 2.7.7.12), no gene assigned. Evidence and GPR from Uniprot or BRENDA

MetaCyc:NAD(P)/NADPH interconversion
- Adenosine triphosphate + Nicotinamide adenine dinucleotide - reduced => H+ + Adenosine diphosphate + Nicotinamide adenine dinucleotide phosphate - reduced in the chloroplast. ATP:NADH 2'-phosphotransferase (EC 2.7.1.86), no gene assigned. Evidence and GPR from Uniprot or BRENDA

Nicotinate and nicotinamide metabolism,MetaCyc:NAD salvage pathway V (PNC V cycle),MetaCyc:NAD salvage (plants),MetaCyc:NAD de novo biosynthesis I
- H+ + Adenosine triphosphate + Nicotinic acid ribonucleotide => Diphosphate, Pyrophosphate + Deamino-NAD+ in the chloroplast. ATP:nicotinamide-nucleotide adenylyltransferase (EC 2.7.7.1, 2.7.7.18), no gene assigned. Evidence and GPR from Uniprot or BRENDA
- H2O + Adenosine triphosphate + L-Glutamine + Deamino-NAD+ => H+ + NAD+ + Adenosine 5-phosphate + L-Glutamate + Diphosphate, Pyrophosphate in the chloroplast. deamido-NAD+:L-glutamine amido-ligase (AMP-forming) (EC 6.3.5.1), no gene assigned. Evidence and GPR from Uniprot or BRENDA

Cyanoamino acid metabolism,MetaCyc:cyanide detoxification I,MetaCyc:cyanide degradation,HCN detoxification
- L-Cysteine + Hydrogen cyanide <=> H+ + Hydrogen sulfide + 3-Cyano-L-alanine in the chloroplast. L-cysteine hydrogen-sulfide-lyase (adding HCN) (EC 4.4.1.9), no gene assigned. Evidence and GPR from Uniprot or BRENDA

Fructose and mannose metabolism,MetaCyc:GDP-mannose biosynthesis,MetaCyc:mannitol degradation II,MetaCyc:mannitol biosynthesis,MetaCyc:D-mannose degradation I
- 2 H+ + D-Mannose 6-phosphate <=> D-Fructose 6-phosphate in the chloroplast. D-mannose-6-phosphate aldose-ketose-isomerase (EC 5.3.1.8), no gene assigned. Evidence and GPR from Uniprot or BRENDA

Cyanoamino acid metabolism,MetaCyc:cyanide detoxification I,HCN detoxification
- H2O + 3-Cyano-L-alanine => L-Asparagine in the chloroplast. L-asparagine hydro-lyase (3-cyanoalanine-forming) (EC 3.5.5.4, 4.2.1.65), no gene assigned. Evidence and GPR from Uniprot or BRENDA

glycerolipid metabolism,MetaCyc:glycerol degradation I
- Adenosine triphosphate + Glycerol <=> H+ + Adenosine diphosphate + sn-Glycerol 3-phosphate in the chloroplast. ATP:glycerol 3-phosphotransferase (EC 2.7.1.30), no gene assigned. Evidence and GPR from Uniprot or BRENDA

Purine metabolism,Nucleotide metabolism,MetaCyc:adenosine nucleotides degradation I
- H2O + H+ + Adenosine 5-phosphate => Ammonia + Inosine 5-Monophosphate in the chloroplast. AMP aminohydrolase (EC 3.5.4.17, 3.5.4.6), no gene assigned. Evidence and GPR from Uniprot or BRENDA

Glycine, serine and threonine metabolism,MetaCyc:L-serine biosynthesis II
- H+ + Pyruvate + L-Serine <=> L-Alanine + Hydroxypyruvate in the chloroplast. L-serine:pyruvate aminotransferase (EC 2.6.1.51), no gene assigned. Evidence and GPR from Uniprot or BRENDA

Pentose phosphate pathway,
- Adenosine triphosphate + D-Gluconic acid => 2 H+ + Adenosine diphosphate + 6-Phospho-D-gluconate in the chloroplast. ATP:D-gluconate 6-phosphotransferase (EC 2.7.1.12), no gene assigned. Evidence and GPR from Uniprot or BRENDA

Alanine, aspartate and glutamate metabolism,Butanoate metabolism,MetaCyc:L-glutamate degradation IV,MetaCyc:4-aminobutanoate degradation I
- H+ + 2-Oxoglutarate + 4-Aminobutanoate <=> L-Glutamate + Succinate semialdehyde in the chloroplast. 4-aminobutanoate:2-oxoglutarate aminotransferase (EC 2.6.1.19), no gene assigned. Evidence and GPR from Uniprot or BRENDA

MetaCyc:trehalose biosynthesis I
- UDP-Glucose + D-Glucose 6-phosphate => H+ + Uridine diphosphate + alpha,alpha'-Trehalose 6-phosphate in the chloroplast. UDP-glucose:D-glucose-6-phosphate 1-alpha-D-glucosyltransferase (EC 2.4.1.15), no gene assigned. Evidence and GPR from Uniprot or BRENDA

Alanine, aspartate and glutamate metabolism,Butanoate metabolism,MetaCyc:L-glutamate degradation IV
- H+ + L-Glutamate => CO2 + 4-Aminobutanoate in the chloroplast. L-glutamate 1-carboxy-lyase (4-aminobutanoate-forming) (EC 4.1.1.15), no gene assigned. Evidence and GPR from Uniprot or BRENDA

Glycine, serine and threonine metabolism,MetaCyc:glycine biosynthesis
- L-Threonine <=> Glycine + Acetaldehyde in the chloroplast. L-threonine acetaldehyde-lyase (glycine-forming) (EC 4.1.2.48, 4.1.2.5), no gene assigned. Evidence and GPR from Uniprot or BRENDA

Cysteine and methionine metabolism,MetaCyc:S-adenosyl-L-methionine salvage II,MetaCyc:L-methionine degradation I (to L-homocysteine)
- H2O + Adenosylhomocysteine => L-Homocysteine + Adenosine in the chloroplast. S-adenosyl-L-homocysteine hydrolase (EC 3.13.2.1), no gene assigned. Evidence and GPR from Uniprot or BRENDA

Galactose metabolism,MetaCyc:D-galactose detoxification,MetaCyc:stachyose degradation
- Uridine triphosphate + alpha-D-Galactose 1-phosphate <=> H+ + Diphosphate, Pyrophosphate + UDP-alpha-D-galactose in the chloroplast. UTP:alpha-D-galactose-1-phosphate uridylyltransferase (EC 2.7.7.10, 2.7.7.64), no gene assigned. Evidence and GPR from Uniprot or BRENDA

Propanoate metabolism,
- H+ + [FA0705] CoA 3:1;O2 [Malonyl-Coenzyme A] => CO2 + [FA0705] CoA 2:0 [Acetyl coenzyme A] in the chloroplast. malonyl-CoA carboxy-lyase (acetyl-CoA-forming) (EC 4.1.1.9), no gene assigned. Evidence and GPR from Uniprot or BRENDA

Salicylic acid biosynthesis
- Isochorismate [chloroplast] => Isochorismate [cytosol]. Isochorismate transporter, precursor for SA production, no gene assigned.

Phylloquinone biosynthesis,MetaCyc:2-carboxy-1,4-naphthoquinol biosynthesis,MetaCyc:1,4-dihydroxy-2-naphthoate biosynthesis II (plants)
- H2O + 1,4-Dihydroxy-2-naphthoyl-CoA <=> 4 H+ + Coenzyme A + 1,4-Dihydroxy-2-naphthoate in the chloroplast. 1,4-dihydroxy-2-naphthoyl-CoA hydrolase (EC 3.1.2.28), no gene assigned.

Riboflavin metabolism,Riboflavin metabolism
- H+ + Nicotinamide adenine dinucleotide phosphate - reduced + FAD; Flavin adenine dinucleotide <=> Nicotinamide adenine dinucleotide phosphate + FADH2 in the chloroplast. FADH2:NADP+ oxidoreductase (EC 1.5.1.30, 1.5.1.45), no gene assigned. Added for modeling purpose. Some way of activating FAD must be present

MetaCyc:vitamin E biosynthesis (tocopherols)
- Adenosylmethionine + beta-Tocopherol <=> H+ + Adenosylhomocysteine + alpha-Tocopherol in the chloroplast. rxn07339, no gene assigned. Enzyme not yet characterized but beta-tocopherol can be produced and alpha-tocopherol is the most active vitamin E

transport,chlorophyll degradation
- Primary fluorescent chlorophyll catabolite [chloroplast] => Primary fluorescent chlorophyll catabolite [cytosol]. Transport of primary fluorescent chlorophyll catabolite to rest of the cell, no gene assigned.

Vitamin B6 metabolism
- H2O + Pyridoxal phosphate <=> 2 H+ + Orthophosphate + Pyridoxal in the chloroplast. pyridoxal-5'-phosphate phosphohydrolase (EC 3.1.3.74), encoded by AT2G33255 [At2g33255].
- H2O + H+ + O2 + Pyridoxamine <=> Ammonia + Hydrogen peroxide + Pyridoxal in the chloroplast. pyridoxamine:oxygen oxidoreductase (deaminating) (EC 1.4.3.5), encoded by PPOX [At5g49970].

transport,Selenocompound metabolism
- Selenate [cytosol] <=> Selenate [chloroplast]. Diffusion of selenate (analogously to SO4), no gene assigned.
- Selenohomocysteine [chloroplast] => Selenohomocysteine [cytosol]. Transport of Selenohomocysteine, no gene assigned.

MetaCyc:serotonin and melatonin biosynthesis II
- [FA0705] CoA 2:0 [Acetyl coenzyme A] + 5-Methoxytryptamine => Coenzyme A + Melatonin in the chloroplast. SNAT reaction producing melatonin, encoded by NSI [At1g32070].

MetaCyc:thiazole component of thiamine diphosphate biosynthesis III,Thiamine metabolism
- H2O + ADP-5-ethyl-4-methylthiazole-2-carboxylate <=> 2 H+ + Adenosine 5-phosphate + 2-(2-Carboxy-4-methylthiazol-5-yl)ethyl phosphate in the chloroplast. R10711, encoded by THI1 [At5g54770].
- H+ + Hydrogen sulfide + [Protein]-dehydroalanine => [Protein]-L-cysteine in the chloroplast. unknown reaction; added to make thiamine phostphate biosynthesis possible, no gene assigned.

MetaCyc:thiamine diphosphate biosynthesis IV (eukaryotes),Thiamine metabolism
- 4-Amino-5-hydroxymethyl-2-methylpyrimidine diphosphate + 2-(2-Carboxy-4-methylthiazol-5-yl)ethyl phosphate <=> H+ + CO2 + Diphosphate, Pyrophosphate + Thiamin monophosphate in the chloroplast. 2-methyl-4-amino-5-hydroxymethylpyrimidine-diphosphate:2-(2-carboxy-4-methylthiazol-5-yl)ethyl phosphate 2-methyl-4-aminopyrimidine-5-methenyltransferase (EC 2.5.1.3), encoded by TH1 [At1g22940].